AGORA2 Cutibacterium acnes HL072PA2: Biotin metabolism
Organism: Cutibacterium acnes HL072PA2
8 reactions and 6 genes.

1. 8-amino-7-oxononanoate synthase, EC 2.3.1.47
   L-alanine + H+ + Pimeloyl-CoA <-> 8-Amino-7-oxononanoate + CO2 + CoA  (cytosol)

2. adenosylmethionine-8-amino-7-oxononanoate transaminase, EC 2.6.1.62
   8-Amino-7-oxononanoate + S-Adenosyl-L-methionine <-> S-Adenosyl-4-methylthio-2-oxobutanoate + 7,8-Diaminononanoate  (cytosol)
   Genes: 765075.3.2122.peg

3. dethiobiotin synthase, EC 6.3.3.3
   ATP + CO2 + 7,8-Diaminononanoate -> ADP + Dethiobiotin + 3 H+ + phosphate  (cytosol)
   Genes: 765075.3.2121.peg

4. Biotin synthase, EC 2.8.1.6
   S-Adenosyl-L-methionine + Dethiobiotin + Sulfur -> Biotin + 5-Deoxyadenosine + H+ + L-methionine  (cytosol)
   Genes: 765075.3.1772.peg

5. Biotin-[Acetyl Coenzyme A-Carboxylase] Ligase, EC 6.2.1.11, 6.3.4.10, 6.3.4.11, 6.3.4.15, 6.3.4.9
   ATP + Biotin + H+ -> Biotinyl-5-AMP + Diphosphate  (cytosol)
   Genes: WP_002525397.1

6. biotin-[acetyl-CoA-carboxylase] ligase, irreversible, EC 6.2.1.11, 6.3.4.9, 6.3.4.10, 6.3.4.11, 6.3.4.15
   Biotinyl-5-AMP + Diphosphate -> ATP + Biotin + H+  (cytosol)
   Genes: WP_002525397.1

7. Holocarboxylase Synthestase (Biotin Protein Ligase)
   Apocarboxylase (Lys residue) + Biotinyl-5-AMP -> AMP + Holocarboxylase (biotin covalent bound to Lys residue of apoC) + H+  (cytosol)
   Genes: WP_002525397.1

8. biotin-carboxyl-carrier-protein:carbon-dioxide ligase (ADP-forming)
   Holocarboxylase (biotin covalent bound to Lys residue of apoC) + ATP + Bicarbonate -> ADP + Carboxybiotin-carboxyl-carrier protein + H+ + phosphate  (cytosol)
   Genes: (unknown gene and HMPREF9573_RS06115 and unknown gene and HMPREF9573_RS06115) or WP_002516545.1

Genes: 765075.3.2122.peg, WP_002525397.1, HMPREF9573_RS06115, WP_002516545.1, 765075.3.1772.peg, 765075.3.2121.peg